Anthocyanin biosynthesis in Lactobacillus acetotolerans
Subsystem of Lactobacillus acetotolerans strain UBA5231 (Tjmoutinho/Lactobacillus), a genome-scale metabolic model of Lactobacillus acetotolerans. It holds 6 reactions and 1 gene.
The model file names no subsystems; reactions are grouped by the subsystem or pathway that their identifiers have in BiGG, VMH, KEGG or MetaCyc, so a group may be only a fragment of its pathway.

1. hydroxycinnamoyl-CoA:anthocyanidin 3,5-diglucoside 5-O-glucoside-6'''-O-hydroxycinnamoyltransferase (rxn07670_c), EC 2.3.1.153
   4-Coumaroyl-CoA + Pelargonin ⇌ CoA + Pelargonidin 3-O-beta-D-glucoside 5-O-(6-coumaroyl-beta-D-glucoside)  (cytosol)
   Genes: 1600_._21_._peg_._531

2. hydroxycinnamoyl-CoA:anthocyanidin 3,5-diglucoside 5-O-glucoside-6'''-O-hydroxycinnamoyltransferase (rxn07721_c), EC 2.3.1.153
   Caffeoyl-CoA + Cyanin ⇌ CoA + Cyanidin 3-glucoside 5-caffeoylglucoside  (cytosol)
   Genes: 1600_._21_._peg_._531

3. hydroxycinnamoyl-CoA:anthocyanidin 3,5-diglucoside 5-O-glucoside-6'''-O-hydroxycinnamoyltransferase (rxn07734_c), EC 2.3.1.153
   Caffeoyl-CoA + Delphin ⇌ CoA + Delphinidin 3-glucoside 5-caffoyl-glucoside  (cytosol)
   Genes: 1600_._21_._peg_._531

4. hydroxycinnamoyl-CoA:anthocyanidin 3,5-diglucoside 5-O-glucoside-6'''-O-hydroxycinnamoyltransferase (rxn07673_c), EC 2.3.1.153
   4-Coumaroyl-CoA + Delphin ⇌ CoA + Delphinidin 3-O-beta-D-glucoside 5-O-(6-coumaroyl-beta-D-glucoside)  (cytosol)
   Genes: 1600_._21_._peg_._531

5. hydroxycinnamoyl-CoA:anthocyanidin 3,5-diglucoside 5-O-glucoside-6'''-O-hydroxycinnamoyltransferase (rxn07720_c), EC 2.3.1.153
   Caffeoyl-CoA + Pelargonin ⇌ CoA + Pelargonidin 3-glucoside 5-caffeoylglucoside  (cytosol)
   Genes: 1600_._21_._peg_._531

6. hydroxycinnamoyl-CoA:anthocyanidin 3,5-diglucoside 5-O-glucoside-6'''-O-hydroxycinnamoyltransferase (rxn07672_c), EC 2.3.1.153
   4-Coumaroyl-CoA + Cyanin ⇌ CoA + Cyanidin 3-O-beta-D-glucoside 5-O-(6-coumaroyl-beta-D-glucoside)  (cytosol)
   Genes: 1600_._21_._peg_._531